Phenylpropanoid biosynthesis in Bacillus atrophaeus 1942
Subsystem of AGORA2 Bacillus atrophaeus 1942, a genome-scale metabolic model of Bacillus atrophaeus 1942, version 2.01. It holds 4 reactions and 2 genes.

- Coniferaldehyde + H2O + NADP+ ⇌ Ferulate + 2 H+ + NADPH in the cytosol. Coniferyl aldehyde:NADP oxidoreductase, encoded by BATR1942_RS11250 or WP_003325217.1.
- Coniferaldehyde + H2O + NAD+ ⇌ Ferulate + 2 H+ + NADH in the cytosol. Coniferyl aldehyde:NAD oxidoreductase, encoded by BATR1942_RS11250 or WP_003325217.1.
- H2O + NADP+ + Sinapaldehyde ⇌ 2 H+ + NADPH + Sinapate in the cytosol. sinapoyl aldehyde:NADP oxidoreductase, encoded by WP_003325217.1 or BATR1942_RS11250.
- H2O + NAD+ + Sinapaldehyde ⇌ 2 H+ + NADH + Sinapate in the cytosol. sinapoyl aldehyde:NAD oxidoreductase, encoded by BATR1942_RS11250 or WP_003325217.1.

Genes: BATR1942_RS11250, WP_003325217.1